Steroid metabolism in Acinetobacter lwoffii CIP 70 31
Subsystem of AGORA2 Acinetobacter lwoffii CIP 70 31, a genome-scale metabolic model of Acinetobacter lwoffii CIP 70 31, version 2.01. It holds 3 reactions and 7 genes.

reaction | equation | compartment | EC | gene rule | PMID
5alpha-cholestan-3-one:NADP+ delta7-oxidoreductase | 5alpha-Cholestan-3-one + NADP+ <=> 4-Cholesten-3-one + H+ + NADPH | cytosol | - | WP_004731107.1 | -
3alpha,7alpha,24-trihydroxy-5beta-cholestanoyl-CoA oxidoreductase (NAD) | 25(S)-trihydroxycoprostanoyl-CoA + NAD+ <=> 3a,7a-Dihydroxy-5b-24-oxocholestanoyl-CoA + H+ + NADH | cytosol | - | F924_RS07675 or F924_RS17405 or F924_RS14510 or F924_RS11465 or F924_RS01195 | -
ergosterol:NADP+ D24(241)-oxidoreductase | Ergosterol + NADP+ <=> Ergosta-5,7,22,24,(28)-tetraen-3beta-ol + H+ + NADPH | cytosol | - | WP_004279655.1 | -